Lipids in an organism or community that the file does not name
Subsystem of NT5076 (franciscozorrilla/melanie_screen_GEMs), a genome-scale metabolic model of an organism or community that the file does not name. It holds 5 reactions and 5 genes.
The model file names no subsystems; reactions are grouped by the subsystem or pathway that their identifiers have in BiGG, VMH, KEGG or MetaCyc, so a group may be only a fragment of its pathway.

reaction | equation | compartment | EC | gene rule | PMID
Acetyl CoA C acyltransferase  dodecanoyl CoA | Acetyl-CoA + Dodecanoyl CoA n C120CoA <-> 3-Oxotetradecanoyl-CoA + CoA | cytosol | - | - | -
Acyl CoA dehydrogenase  dodecanoyl CoA | NAD+ + Dodecanoyl CoA n C120CoA <-> H+ + NADH + Trans Dodec 2 enoyl CoA | cytosol | - | - | -
B-ketoacyl synthetase (n-C14:0) | Acetyl-CoA + 17 H+ + 6 Malonyl-CoA + 12 NADPH -> 6 CO2 + 7 CoA + 5 H2O + 12 NADP+ + Tetradecanoate (n-C14:0) | cytosol | 2.3.1.41 | (NZ_AAXA02000014_1_33 and NZ_AAXA02000014_1_34 and NZ_AAXA02000014_1_35) or (NZ_AAXA02000014_1_33 and NZ_AAXA02000014_1_34 and NZ_AAXA02000014_1_35 and NZ_AAXA02000014_1_37) | -
Diacylglycerol kinase | ATP + 0.01 1 2 diacylglycerol -> ADP + H+ + 0.01 1 2 diacyl sn glycerol 3 phosphate | cytosol | - | NZ_AAXA02000015_1_69 | -
Phosphatidic acid phosphatase | H2O + 0.01 1 2 diacyl sn glycerol 3 phosphate -> Phosphate + 0.01 1 2 diacylglycerol | cytosol | - | - | -

Genes: NZ_AAXA02000015_1_69, NZ_AAXA02000014_1_33, NZ_AAXA02000014_1_34, NZ_AAXA02000014_1_35, NZ_AAXA02000014_1_37